Reactions with no subsystem in Pirellula staleyi DSM 6068 (part 2 of 2)
Subsystem of KBase model GCF_000025185.1, a genome-scale metabolic model of Pirellula staleyi DSM 6068. It holds 209 reactions and 197 genes.

- NADPH + H+ + 10-methyl-3-oxo-dodecanoyl-ACP ⇌ NADP + 10-methyl-3-hydroxy-dodecanoyl-ACP in the cytosol. 10-methyl-3-oxo-dodecanoyl-ACP:NADP+ oxidoreductase (EC 1.1.1.0), encoded by PSTA_RS12980 and PSTA_RS11370 and PSTA_RS09940 and PSTA_RS15745 and PSTA_RS00135 and PSTA_RS08455 and PSTA_RS09775 and PSTA_RS08525 and PSTA_RS21480 and PSTA_RS19270 and PSTA_RS04945 and PSTA_RS12205 and PSTA_RS11460.
- 10-methyl-3-hydroxy-dodecanoyl-ACP → H2O + 10-methyl-trans-dodec-2-enoyl-ACP in the cytosol. 10-methyl-3-hydroxy-dodecanoyl-ACP hydro-lyase (EC 4.2.1.0), no gene assigned.
- NADH + H+ + 10-methyl-trans-dodec-2-enoyl-ACP → NAD + 10-methyl-dodecanoyl-ACP in the cytosol. 10-methyl-trans-dodec-2-enoyl-ACP:NAD+ oxidoreductase (A-specific) (EC 1.3.1.0), encoded by PSTA_RS12060 and PSTA_RS20915.
- Malonyl-acyl-carrierprotein- + 10-methyl-dodecanoyl-ACP → CO2 + ACP + 12-methyl-3-oxo-tetra-decanoyl-ACP in the cytosol. 10-methyl-dodecanoyl-ACP:malonyl-[acyl-carrier-protein] C-acyltransferase (decarboxylating) (EC 2.3.1.0), encoded by PSTA_RS08005 and PSTA_RS20890 and PSTA_RS01275 and PSTA_RS23395 and PSTA_RS13980 and PSTA_RS19060 and PSTA_RS07770.
- NADPH + H+ + 12-methyl-3-oxo-tetra-decanoyl-ACP ⇌ NADP + 12-methyl-3-hydroxy-tetra-decanoyl-ACP in the cytosol. 12-methyl-3-oxo-tetra-decanoyl-ACP:NADP+ oxidoreductase (EC 1.1.1.0), encoded by PSTA_RS12980 and PSTA_RS11370 and PSTA_RS15745 and PSTA_RS09940 and PSTA_RS00135 and PSTA_RS08455 and PSTA_RS09775 and PSTA_RS08525 and PSTA_RS21480 and PSTA_RS19270 and PSTA_RS04945 and PSTA_RS12205 and PSTA_RS11460.
- 12-methyl-3-hydroxy-tetra-decanoyl-ACP → H2O + 12-methyl-trans-tetra-dec-2-enoyl-ACP in the cytosol. 12-methyl-3-hydroxy-tetra-decanoyl-ACP hydro-lyase (EC 4.2.1.0), no gene assigned.
- NADH + H+ + 12-methyl-trans-tetra-dec-2-enoyl-ACP → NAD + 12-methyl-tetra-decanoyl-ACP in the cytosol. 12-methyl-trans-tetra-dec-2-enoyl-ACP:NAD+ oxidoreductase (A-specific) (EC 1.3.1.0), encoded by PSTA_RS12060 and PSTA_RS20915.
- Malonyl-acyl-carrierprotein- + 12-methyl-tetra-decanoyl-ACP → CO2 + ACP + 14-methyl-3-oxo-hexa-decanoyl-ACP in the cytosol. 12-methyl-tetra-decanoyl-ACP:malonyl-[acyl-carrier-protein] C-acyltransferase (decarboxylating) (EC 2.3.1.0), encoded by PSTA_RS08005 and PSTA_RS20890 and PSTA_RS01275 and PSTA_RS23395 and PSTA_RS13980 and PSTA_RS19060 and PSTA_RS07770.
- NADPH + H+ + 14-methyl-3-oxo-hexa-decanoyl-ACP ⇌ NADP + 14-methyl-3-hydroxy-hexa-decanoyl-ACP in the cytosol. 14-methyl-3-oxo-hexa-decanoyl-ACP:NADP+ oxidoreductase (EC 1.1.1.0), encoded by PSTA_RS12980 and PSTA_RS11370 and PSTA_RS09940 and PSTA_RS15745 and PSTA_RS00135 and PSTA_RS09775 and PSTA_RS08455 and PSTA_RS08525 and PSTA_RS21480 and PSTA_RS19270 and PSTA_RS04945 and PSTA_RS12205 and PSTA_RS11460.
- 14-methyl-3-hydroxy-hexa-decanoyl-ACP → H2O + 14-methyl-trans-hexa-dec-2-enoyl-ACP in the cytosol. 14-methyl-3-hydroxy-hexa-decanoyl-ACP hydro-lyase (EC 4.2.1.0), no gene assigned.
- NADH + H+ + 14-methyl-trans-hexa-dec-2-enoyl-ACP → NAD + 14-methyl-hexa-decanoyl-ACP in the cytosol. 14-methyl-trans-hexa-dec-2-enoyl-ACP:NAD+ oxidoreductase (A-specific) (EC 1.3.1.0), encoded by PSTA_RS12060 and PSTA_RS20915.
- 24 UDP-N-acetylglucosamine + Anteisoheptadecanoyllipoteichoic acid (n=24), linked, unsubstituted ⇌ 24 UDP + Anteisoheptadecanoyllipoteichoic acid (n=24), linked, N-acetyl-D-glucosamine in the cytosol. anteisoheptadecanoyl-lipoteichoic acid synthesis (n=24), linked, N-acetylglucosamine substituted (EC 2.7.8.-), encoded by PSTA_RS22970.
- Citrate ⇌ Isocitrate in the cytosol. citrate hydroxymutase (EC 4.2.1.3), encoded by PSTA_RS11075.
- → DNA replication in the cytosol. DNA replication, encoded by PSTA_RS23995 and PSTA_RS04630 and PSTA_RS01850 and PSTA_RS05165 and PSTA_RS23510 and PSTA_RS24150 and PSTA_RS22920 and PSTA_RS11350 and PSTA_RS13255 and PSTA_RS13525 and PSTA_RS05145 and PSTA_RS06410 and PSTA_RS10020 and PSTA_RS05155 and PSTA_RS25275 and PSTA_RS13135 and PSTA_RS17400 and PSTA_RS23640 and PSTA_RS06635 and PSTA_RS03740.
- H2O + gly-asp-L ⇌ Glycine + L-Aspartate in the cytosol. aminopeptidase (EC 3.4.13.18), encoded by (PSTA_RS07940 and PSTA_RS04050) or PSTA_RS05190 or (PSTA_RS22410 and PSTA_RS14115 and PSTA_RS22040).
- H2O + Gly-Phe ⇌ Glycine + L-Phenylalanine in the cytosol. Gly-Phe aminopeptidase (EC 3.4.11.2), encoded by (PSTA_RS07940 and PSTA_RS04050) or PSTA_RS05190 or (PSTA_RS22410 and PSTA_RS22040 and PSTA_RS14115).
- H2O + L-alanylglycine ⇌ Glycine + L-Alanine in the cytosol. aminopeptidase (EC 3.4.13.18), encoded by (PSTA_RS07940 and PSTA_RS04050) or PSTA_RS05190 or (PSTA_RS22410 and PSTA_RS22040 and PSTA_RS14115).
- H2O + Gly-Tyr ⇌ Glycine + L-Tyrosine in the cytosol. Gly-Try aminopeptidase (EC 3.4.11.2), encoded by (PSTA_RS07940 and PSTA_RS04050) or PSTA_RS05190 or (PSTA_RS22410 and PSTA_RS22040 and PSTA_RS14115).
- H2O + Gly-Gln ⇌ Glycine + L-Glutamine in the cytosol. aminopeptidase (EC 3.4.13.18), encoded by (PSTA_RS07940 and PSTA_RS04050) or PSTA_RS05190 or (PSTA_RS22410 and PSTA_RS14115 and PSTA_RS22040).
- H2O + Gly-Cys ⇌ Glycine + L-Cysteine in the cytosol. Gly-Cys aminopeptidase (EC 3.4.11.2), encoded by (PSTA_RS07940 and PSTA_RS04050) or PSTA_RS05190 or (PSTA_RS22410 and PSTA_RS22040 and PSTA_RS14115).
- H2O + gly-glu-L ⇌ L-Glutamate + Glycine in the cytosol. methionyl aminopeptidase, encoded by (PSTA_RS07940 and PSTA_RS04050) or PSTA_RS05190 or (PSTA_RS22410 and PSTA_RS22040 and PSTA_RS14115).
- ATP + L-Glutamate + 10-Formyltetrahydrofolate → ADP + Phosphate + H+ + 10-Formyl-THF-L-glutamate in the cytosol. 10-Formyltetrahydrofolate:L-glutamate ligase (ADP-forming) (EC 6.3.2.12, 6.3.2.17), encoded by PSTA_RS11740.
- H2O + ala-L-glu-L ⇌ L-Glutamate + L-Alanine in the cytosol. methionyl aminopeptidase, encoded by (PSTA_RS07940 and PSTA_RS04050) or PSTA_RS05190 or (PSTA_RS22410 and PSTA_RS14115 and PSTA_RS22040).
- 2-Oxoglutarate + 4-Hydroxy-L-glutamate ⇌ L-Glutamate + 4-Hydroxy-2-oxoglutarate in the cytosol. 4-Hydroxy-L-glutamate:2-oxoglutarate aminotransferase (EC 2.6.1.23), encoded by PSTA_RS22665 and PSTA_RS20850 and PSTA_RS14865.
- L-Glutamate + H+ + L-3-Cyanoalanine → H2O + CO2 + gamma-Glutamyl-3-aminopropiononitrile in the cytosol. gamma-glutamyltranspeptidase family protein (EC 2.3.2.2), encoded by PSTA_RS18790.
- H2O + ala-L-Thr-L ⇌ L-Alanine + L-Threonine in the cytosol. methionyl aminopeptidase, encoded by (PSTA_RS07940 and PSTA_RS04050) or PSTA_RS05190 or (PSTA_RS22410 and PSTA_RS22040 and PSTA_RS14115).
- H2O + Ala-Gln ⇌ L-Alanine + L-Glutamine in the cytosol. aminopeptidase (EC 3.4.13.18), encoded by (PSTA_RS07940 and PSTA_RS04050) or PSTA_RS05190 or (PSTA_RS22410 and PSTA_RS22040 and PSTA_RS14115).
- H2O + ala-L-asp-L ⇌ L-Alanine + L-Aspartate in the cytosol. aminopeptidase (EC 3.4.13.18), encoded by (PSTA_RS07940 and PSTA_RS04050) or PSTA_RS05190 or (PSTA_RS22410 and PSTA_RS22040 and PSTA_RS14115).
- H2O + Ala-His ⇌ L-Alanine + L-Histidine in the cytosol. aminopeptidase (EC 3.4.13.18), encoded by (PSTA_RS07940 and PSTA_RS04050) or PSTA_RS05190 or (PSTA_RS22410 and PSTA_RS14115 and PSTA_RS22040).
- H2O + H+ + met-L-ala-L ⇌ L-Alanine + L-Methionine in the cytosol. methionyl aminopeptidase, encoded by (PSTA_RS07940 and PSTA_RS04050) or PSTA_RS05190 or (PSTA_RS22410 and PSTA_RS14115 and PSTA_RS22040).
- H2O + Gly-Met ⇌ Glycine + L-Methionine in the cytosol. aminopeptidase (EC 3.4.13.18), encoded by (PSTA_RS07940 and PSTA_RS04050) or PSTA_RS05190 or (PSTA_RS22410 and PSTA_RS22040 and PSTA_RS14115).
- H2O + Gly-Leu ⇌ Glycine + L-Leucine in the cytosol. Gly-Leu aminopeptidase (EC 3.4.11.2), encoded by (PSTA_RS07940 and PSTA_RS04050) or PSTA_RS05190 or (PSTA_RS22410 and PSTA_RS22040 and PSTA_RS14115).
- H2O + gly-asn-L ⇌ Glycine + L-Asparagine in the cytosol. methionyl aminopeptidase, encoded by (PSTA_RS07940 and PSTA_RS04050) or PSTA_RS05190 or (PSTA_RS22410 and PSTA_RS22040 and PSTA_RS14115).
- S-Adenosyl-L-methionine + Tetrahydropteroyltri-L-glutamate → S-Adenosyl-homocysteine + H+ + 5-Methyltetrahydropteroyltri-L-glutamate in the cytosol. Methyltransferase (EC 2.1.1.-), encoded by PSTA_RS15165.
- H2O + NAD + Mg-Protoporphyrin IX 13-monomethyl ester ⇌ NADH + H+ + 13(1)-Hydroxy-Mg-protoporphyrin IX 13-monomethyl ester in the cytosol. rxn11940, encoded by PSTA_RS06955.
- NAD + 13(1)-Hydroxy-Mg-protoporphyrin IX 13-monomethyl ester ⇌ NADH + H+ + 13(1)-Oxo-Mg-protoporphyrin IX 13-monomethyl ester in the cytosol. rxn11941, encoded by PSTA_RS06955.
- NAD + 13(1)-Oxo-Mg-protoporphyrin IX 13-monomethyl ester ⇌ NADH + 2 H+ + Divinylprotochlorophyllide in the cytosol. rxn11942, encoded by PSTA_RS06955.
- NAD + TTP ⇌ NADP + H+ + dTDP in the cytosol. NAD kinase (dTTP) (EC 2.7.1.23), encoded by PSTA_RS19535.
- 24 UDP-N-acetylglucosamine + Palmitoyllipoteichoic acid (n=24), linked, unsubstituted ⇌ 24 UDP + Palmitoyllipoteichoic acid (n=24), linked, N-acetyl-D-glucosamine in the cytosol. palmitoyl-lipoteichoic acid synthesis (n=24), linked, N-acetylglucosamine substituted (EC 2.7.8.-), encoded by PSTA_RS22970.
- H2O + gly-pro-L → Glycine + L-Proline in the cytosol. methionyl aminopeptidase, encoded by (PSTA_RS07940 and PSTA_RS04050) or PSTA_RS05190 or (PSTA_RS22410 and PSTA_RS22040 and PSTA_RS14115).
- O2 + 2 2-Methylbutyryl-CoA → 2 H2O + 2 Tiglyl-CoA in the cytosol. (S)-2-methylbutanoyl-CoA:oxygen 2,3-oxidoreductase (EC 1.3.99.2), encoded by PSTA_RS04910 and PSTA_RS17985.
- ATP + CoA + fa4 → PPi + AMP + fa4coa in the cytosol. FACOAL150(anteiso) (EC 6.2.1.3), encoded by PSTA_RS23980 and PSTA_RS12710 and PSTA_RS11570 and PSTA_RS18835.
- 24 UDP-N-acetylglucosamine + Anteisopentadecanoyllipoteichoic acid (n=24), linked, unsubstituted ⇌ 24 UDP + Anteisopentadecanoyllipoteichoic acid (n=24), linked, N-acetyl-D-glucosamine in the cytosol. anteisopentadecanoyl-lipoteichoic acid synthesis (n=24), linked, N-acetylglucosamine substituted (EC 2.7.8.-), encoded by PSTA_RS22970.
- ATP + H2CO3 + AIR → ADP + Phosphate + H+ + 5'-Phosphoribosyl-4-carboxy-5-aminoimidazole in the cytosol. NCAIR synthetase and NCAIR mutase, encoded by PSTA_RS02425 and PSTA_RS02420.
- NADH + H+ + 14-methyl-trans-pentadec-2-enoyl-ACP → NAD + 14-methyl-pentadecanoyl-ACP in the cytosol. 14-methyl-trans-pentadec-2-enoyl-ACP:NAD+ oxidoreductase (A-specific) (EC 1.3.1.0), encoded by PSTA_RS12060 and PSTA_RS20915.
- H2O + AIR ⇌ 0.5 O2 + Phosphate + H+ + Glycolaldehyde + Toxopyrimidine in the cytosol. 4-amino-5-hydroxymethyl-2-methylpyrimidine synthetase, encoded by PSTA_RS06740.
- Acetyl-CoA + Carboxybiotin-carboxyl-carrier protein → Malonyl-CoA + Holo-[carboxylase] in the cytosol. Acetyl-CoA:carbon-dioxide ligase (ADP-forming) (EC 6.4.1.2), encoded by PSTA_RS20785 and PSTA_RS06940.
- NADH + H+ + 10-methyl-trans-undec-2-enoyl-ACP → NAD + 10-methyl-undecanoyl-ACP in the cytosol. 10-methyl-trans-undec-2-enoyl-ACP:NAD+ oxidoreductase (A-specific) (EC 1.3.1.0), encoded by PSTA_RS12060 and PSTA_RS20915.
- Malonyl-acyl-carrierprotein- + 10-methyl-undecanoyl-ACP → CO2 + ACP + 12-methyl-3-oxo-tridecanoyl-ACP in the cytosol. 10-methyl-undecanoyl-ACP:malonyl-[acyl-carrier-protein] C-acyltransferase (decarboxylating) (EC 2.3.1.0), encoded by PSTA_RS08005 and PSTA_RS20890 and PSTA_RS01275 and PSTA_RS23395 and PSTA_RS13980 and PSTA_RS19060 and PSTA_RS07770.
- NADPH + H+ + 12-methyl-3-oxo-tridecanoyl-ACP ⇌ NADP + 12-methyl-3-hydroxy-tridecanoyl-ACP in the cytosol. 12-methyl-3-oxo-tridecanoyl-ACP:NADP+ oxidoreductase (EC 1.1.1.0), encoded by PSTA_RS12980 and PSTA_RS11370 and PSTA_RS15745 and PSTA_RS09940 and PSTA_RS00135 and PSTA_RS09775 and PSTA_RS08455 and PSTA_RS08525 and PSTA_RS21480 and PSTA_RS19270 and PSTA_RS04945 and PSTA_RS12205 and PSTA_RS11460.
- NADH + H+ + 6-methyl-trans-hept-2-enoyl-ACP → NAD + 6-methyl-heptanoyl-ACP in the cytosol. 6-methyl-trans-hept-2-enoyl-ACP:NAD+ oxidoreductase (A-specific) (EC 1.3.1.0), encoded by PSTA_RS12060 and PSTA_RS20915.
- Malonyl-acyl-carrierprotein- + 6-methyl-heptanoyl-ACP → CO2 + ACP + 8-methyl-3-oxo-nonanoyl-ACP in the cytosol. 6-methyl-heptanoyl-ACP:malonyl-[acyl-carrier-protein] C-acyltransferase (decarboxylating) (EC 2.3.1.0), encoded by PSTA_RS08005 and PSTA_RS20890 and PSTA_RS01275 and PSTA_RS23395 and PSTA_RS13980 and PSTA_RS19060 and PSTA_RS07770.
- NADPH + H+ + 8-methyl-3-oxo-nonanoyl-ACP ⇌ NADP + 8-methyl-3-hydroxy-nonanoyl-ACP in the cytosol. 8-methyl-3-oxo-nonanoyl-ACP:NADP+ oxidoreductase (EC 1.1.1.0), encoded by PSTA_RS12980 and PSTA_RS11370 and PSTA_RS15745 and PSTA_RS09940 and PSTA_RS00135 and PSTA_RS08455 and PSTA_RS09775 and PSTA_RS08525 and PSTA_RS21480 and PSTA_RS19270 and PSTA_RS04945 and PSTA_RS12205 and PSTA_RS11460.
- H+ + dATP + GMP ⇌ GDP + dADP in the cytosol. guanylate kinase (GMP:dATP), encoded by PSTA_RS15390.
- → RNA transcription in the cytosol. RNA transcription, encoded by PSTA_RS00170 and PSTA_RS12530 and PSTA_RS13250 and PSTA_RS12595 and PSTA_RS18030 and PSTA_RS11855 and PSTA_RS10575 and PSTA_RS10090 and PSTA_RS12525 and PSTA_RS20735 and PSTA_RS11090 and PSTA_RS22935 and PSTA_RS12930 and PSTA_RS17585.
- O2 + 4 H+ + 4 Cytochrome c2+ ⇌ 2 H2O + 4 Cytochrome c3+ in the cytosol. Ferrocytochrome-c:oxygen oxidoreductase (EC 1.7.2.1, 1.9.3.1), encoded by PSTA_RS14425 or PSTA_RS14420 or PSTA_RS17285 or (PSTA_RS17285 and PSTA_RS17290) or PSTA_RS14405.
- H2O + NAD + Aminoacetaldehyde → NADH + Glycine + 2 H+ in the cytosol. aldehyde dehydrogenase (aminoacetaldehyde, NAD), encoded by PSTA_RS10100 and PSTA_RS11780 and PSTA_RS22120.
- H2O + Ala-Leu → L-Alanine + L-Leucine in the cytosol. aminopeptidase (EC 3.4.13.18), encoded by (PSTA_RS07940 and PSTA_RS04050) or PSTA_RS05190 or (PSTA_RS22410 and PSTA_RS14115 and PSTA_RS22040).
- ATP + CoA + fa12 → PPi + AMP + fa12coa in the cytosol. FACOAL170(anteiso) (EC 6.2.1.3), encoded by PSTA_RS23980 and PSTA_RS12710 and PSTA_RS11570 and PSTA_RS18835.
- → Protein biosynthesis in the cytosol. Protein biosynthesis, encoded by PSTA_RS19725 and PSTA_RS10590 and PSTA_RS12855 and PSTA_RS19585 and PSTA_RS20760 and PSTA_RS07670 and PSTA_RS10685 and PSTA_RS04720 and PSTA_RS12890 and PSTA_RS12820 and PSTA_RS12520 and PSTA_RS01910 and PSTA_RS16040 and PSTA_RS12880 and PSTA_RS11085 and PSTA_RS12885 and PSTA_RS12825 and PSTA_RS23450 and PSTA_RS13140 and PSTA_RS12830 and PSTA_RS12515 and PSTA_RS03530 and PSTA_RS07320 and PSTA_RS15350 and PSTA_RS12810 and PSTA_RS08445 and PSTA_RS12900 and PSTA_RS00115 and PSTA_RS12815 and PSTA_RS16130 and PSTA_RS11820 and PSTA_RS12935 and PSTA_RS12805 and PSTA_RS12895 and PSTA_RS11095 and PSTA_RS10430 and PSTA_RS20750 and PSTA_RS17665 and PSTA_RS12915 and PSTA_RS12540 and PSTA_RS17925 and PSTA_RS12545 and PSTA_RS13130 and PSTA_RS01895 and PSTA_RS12835 and PSTA_RS07665 and PSTA_RS22885 and PSTA_RS20755 and PSTA_RS12860 and PSTA_RS15545 and PSTA_RS12845 and PSTA_RS11970 and PSTA_RS12920 and PSTA_RS12875 and PSTA_RS24820 and PSTA_RS07935 and PSTA_RS01100 and PSTA_RS19180 and PSTA_RS09285 and PSTA_RS03165 and PSTA_RS18825 and PSTA_RS01905 and PSTA_RS12840 and PSTA_RS00805 and PSTA_RS20745 and PSTA_RS23185 and PSTA_RS01900 and PSTA_RS12925 and PSTA_RS12850 and PSTA_RS12535 and PSTA_RS08460 and PSTA_RS12870 and PSTA_RS12865.
- ALCTT ⇌ 2-Oxo-3-hydroxyisovalerate in the cytosol. 2-Acetolactate methylmutase (EC 5.4.99.3), encoded by PSTA_RS23100.
- hexadecanoyl-acp + Malonyl-acyl-carrierprotein- → CO2 + ACP + 3-Oxooctodecanoyl-ACP in the cytosol. 3-Oxooctodecanoyl-ACP:malonyl-[acyl-carrier-protein] C-acyltransferase (decarboxylating) (EC 2.3.1.0), encoded by PSTA_RS08005 and PSTA_RS20890 and PSTA_RS01275 and PSTA_RS23395 and PSTA_RS13980 and PSTA_RS19060 and PSTA_RS07770.
- NADPH + H+ + 3-Oxooctodecanoyl-ACP ⇌ NADP + 3-Hydroxyoctodecanoyl-ACP in the cytosol. 3-Hydroxyoctodecanoyl-ACP:NADP+ oxidoreductase (EC 1.1.1.0), encoded by PSTA_RS12980 and PSTA_RS11370 and PSTA_RS15745 and PSTA_RS09940 and PSTA_RS00135 and PSTA_RS08455 and PSTA_RS09775 and PSTA_RS08525 and PSTA_RS21480 and PSTA_RS19270 and PSTA_RS04945 and PSTA_RS12205 and PSTA_RS11460.
- 24 UDP-N-acetylglucosamine + Isopentadecanoyllipoteichoic acid (n=24), linked, unsubstituted ⇌ 24 UDP + Isopentadecanoyllipoteichoic acid (n=24), linked, N-acetyl-D-glucosamine in the cytosol. isopentadecanoyl-lipoteichoic acid synthesis (n=24), linked, N-acetylglucosamine substituted (EC 2.7.8.-), encoded by PSTA_RS22970.
- H2O + 5-Hydroxyisourate → CO2 + H+ + (R)-Allantoin in the cytosol. rxn04132, no gene assigned.
- D-Glucose ⇌ D-Fructose in the cytosol. D-glucose aldose-ketose-isomerase (EC 5.3.1.5), encoded by PSTA_RS20990.
- ATP + D-Fructose ⇌ ADP + H+ + D-fructose-6-phosphate in the cytosol. ATP:D-fructose 6-phosphotransferase (EC 2.7.1.1, 2.7.1.4), encoded by PSTA_RS17040.
- D-mannose-6-phosphate ⇌ D-fructose-6-phosphate in the cytosol. D-mannose-6-phosphate aldose-ketose-isomerase (EC 5.3.1.8), encoded by PSTA_RS22910.
- D-glucose-6-phosphate ⇌ D-fructose-6-phosphate in the cytosol. D-glucose-6-phosphate aldose-ketose-isomerase (EC 5.3.1.9), encoded by PSTA_RS14305.
- 24 UDP-N-acetylglucosamine + Isoheptadecanoyllipoteichoic acid (n=24), linked, unsubstituted ⇌ 24 UDP + Isoheptadecanoyllipoteichoic acid (n=24), linked, N-acetyl-D-glucosamine in the cytosol. isoheptadecanoyl-lipoteichoic acid synthesis (n=24), linked, N-acetylglucosamine substituted (EC 2.7.8.-), encoded by PSTA_RS22970.
- ATP + CoA + fa1 → PPi + AMP + fa1coa in the cytosol. FACOAL140(ISO) (EC 6.2.1.3), encoded by PSTA_RS23980 and PSTA_RS12710 and PSTA_RS11570 and PSTA_RS18835.
- H+ + Malonate → CO2 + Acetate in the cytosol. malonate carboxy-lyase (biotin-independent/biotin-dependent) (EC 4.1.1.88, 4.1.1.89), encoded by PSTA_RS21005.
- NADH + H+ + 4-methyl-trans-pent-2-enoyl-ACP → NAD + 4-methyl-pentanoyl-ACP in the cytosol. 4-methyl-trans-pent-2-enoyl-ACP:NAD+ oxidoreductase (A-specific) (EC 1.3.1.0), encoded by PSTA_RS12060 and PSTA_RS20915.
- Malonyl-acyl-carrierprotein- + 4-methyl-pentanoyl-ACP → CO2 + ACP + 6-methyl-3-oxo-heptanoyl-ACP in the cytosol. 4-methyl-pentanoyl-ACP:malonyl-[acyl-carrier-protein] C-acyltransferase (decarboxylating) (EC 2.3.1.0), encoded by PSTA_RS08005 and PSTA_RS20890 and PSTA_RS01275 and PSTA_RS23395 and PSTA_RS13980 and PSTA_RS19060 and PSTA_RS07770.
- NADPH + H+ + 6-methyl-3-oxo-heptanoyl-ACP ⇌ NADP + 6-methyl-3-hydroxy-heptanoyl-ACP in the cytosol. 6-methyl-3-oxo-heptanoyl-ACP:NADP+ oxidoreductase (EC 1.1.1.0), encoded by PSTA_RS12980 and PSTA_RS11370 and PSTA_RS15745 and PSTA_RS09940 and PSTA_RS00135 and PSTA_RS09775 and PSTA_RS08455 and PSTA_RS08525 and PSTA_RS21480 and PSTA_RS19270 and PSTA_RS04945 and PSTA_RS12205 and PSTA_RS11460.
- NADH + H+ + 12-methyl-trans-tridec-2-enoyl-ACP → NAD + 12-methyl-tridecanoyl-ACP in the cytosol. 12-methyl-trans-tridec-2-enoyl-ACP:NAD+ oxidoreductase (A-specific) (EC 1.3.1.0), encoded by PSTA_RS12060 and PSTA_RS20915.
- Malonyl-acyl-carrierprotein- + 12-methyl-tridecanoyl-ACP → CO2 + ACP + 14-methyl-3-oxo-pentadecanoyl-ACP in the cytosol. 12-methyl-tridecanoyl-ACP:malonyl-[acyl-carrier-protein] C-acyltransferase (decarboxylating) (EC 2.3.1.0), encoded by PSTA_RS08005 and PSTA_RS20890 and PSTA_RS01275 and PSTA_RS23395 and PSTA_RS13980 and PSTA_RS19060 and PSTA_RS07770.
- NADPH + H+ + 14-methyl-3-oxo-pentadecanoyl-ACP ⇌ NADP + 14-methyl-3-hydroxy-pentadecanoyl-ACP in the cytosol. 14-methyl-3-oxo-pentadecanoyl-ACP:NADP+ oxidoreductase (EC 1.1.1.0), encoded by PSTA_RS12980 and PSTA_RS11370 and PSTA_RS15745 and PSTA_RS09940 and PSTA_RS00135 and PSTA_RS08455 and PSTA_RS09775 and PSTA_RS08525 and PSTA_RS21480 and PSTA_RS19270 and PSTA_RS04945 and PSTA_RS12205 and PSTA_RS11460.
- H2O + Glycerone-phosphate → Phosphate + Glycerone in the cytosol. Glycerone phosphate phosphohydrolase (alkaline optimum) (EC 3.1.3.1, 3.1.3.2), encoded by PSTA_RS24985 and PSTA_RS05000 and PSTA_RS12285 and PSTA_RS15940.
- 4a-Hydroxytetrahydrobiopterin ⇌ H2O + Dihydrobiopterin in the cytosol. 4a-hydroxytetrahydrobiopterin hydro-lyase (EC 4.2.1.96), encoded by PSTA_RS07250.
- ATP + CoA + fa11 → PPi + AMP + fa11coa in the cytosol. FACOAL170(ISO) (EC 6.2.1.3), encoded by PSTA_RS23980 and PSTA_RS12710 and PSTA_RS11570 and PSTA_RS18835.
- 24 UDP-N-acetylglucosamine + Stearoyllipoteichoic acid (n=24), linked, unsubstituted ⇌ 24 UDP + Stearoyllipoteichoic acid (n=24), linked, N-acetyl-D-glucosamine in the cytosol. stearoyl-lipoteichoic acid synthesis (n=24), linked, N-acetylglucosamine substituted (EC 2.7.8.-), encoded by PSTA_RS22970.
- ATP + CoA + fa3 → PPi + AMP + fa3coa in the cytosol. FACOAL150(ISO) (EC 6.2.1.3), encoded by PSTA_RS23980 and PSTA_RS12710 and PSTA_RS11570 and PSTA_RS18835.
- NAD + Dihydrolipoamide ⇌ NADH + H+ + Lipoamide in the cytosol. Dihydrolipoamide:NAD+ oxidoreductase (EC 1.8.1.4), encoded by PSTA_RS19185.
- 24 UDP-N-acetylglucosamine + Isohexadecanoyllipoteichoic acid (n=24), linked, unsubstituted ⇌ 24 UDP + Isohexadecanoyllipoteichoic acid (n=24), linked, N-acetyl-D-glucosamine in the cytosol. isohexadecanoyl-lipoteichoic acid synthesis (n=24), linked, N-acetylglucosamine substituted (EC 2.7.8.-), encoded by PSTA_RS22970.
- H2O + NAD + Formylmethanofuran → NADH + CO2 + Methanofuran in the cytosol. Formylmethanofuran:(NAD) oxidoreductase (EC 1.2.99.5), encoded by PSTA_RS00335 and PSTA_RS07905 and PSTA_RS00320.
- NADH + H+ + 8-methyl-trans-non-2-enoyl-ACP → NAD + 8-methyl-nonanoyl-ACP in the cytosol. 8-methyl-trans-non-2-enoyl-ACP:NAD+ oxidoreductase (A-specific) (EC 1.3.1.0), encoded by PSTA_RS12060 and PSTA_RS20915.
- Malonyl-acyl-carrierprotein- + 8-methyl-nonanoyl-ACP → CO2 + ACP + 10-methyl-3-oxo-undecanoyl-ACP in the cytosol. 8-methyl-nonanoyl-ACP:malonyl-[acyl-carrier-protein] C-acyltransferase (decarboxylating) (EC 2.3.1.0), encoded by PSTA_RS08005 and PSTA_RS20890 and PSTA_RS01275 and PSTA_RS23395 and PSTA_RS13980 and PSTA_RS19060 and PSTA_RS07770.
- NADPH + H+ + 10-methyl-3-oxo-undecanoyl-ACP ⇌ NADP + 10-methyl-3-hydroxy-undecanoyl-ACP in the cytosol. 10-methyl-3-oxo-undecanoyl-ACP:NADP+ oxidoreductase (EC 1.1.1.0), encoded by PSTA_RS12980 and PSTA_RS11370 and PSTA_RS15745 and PSTA_RS09940 and PSTA_RS00135 and PSTA_RS08455 and PSTA_RS09775 and PSTA_RS08525 and PSTA_RS21480 and PSTA_RS19270 and PSTA_RS04945 and PSTA_RS12205 and PSTA_RS11460.
- Phosphate + Glycogen ⇌ Glucose-1-phosphate + glycogen(n-1) in the cytosol. 1,4-alpha-glucan-branching enzyme, encoded by PSTA_RS05525.
- H2O + 5-Hydroxyisourate → CO2 + H+ + Allantoin in the cytosol. rxn04133, no gene assigned.
- H2O + NG,NG-Dimethyl-L-arginine → Citrulline + (CH3)2NH in the cytosol. Nomega,Nomega'-dimethyl-L-arginine dimethylamidohydrolase (EC 3.5.3.18), encoded by PSTA_RS18450.
- 24 UDP-N-acetylglucosamine + Myristoyllipoteichoic acid (n=24), linked, unsubstituted ⇌ 24 UDP + Myristoyllipoteichoic acid (n=24), linked, N-acetyl-D-glucosamine in the cytosol. myristoyl-lipoteichoic acid synthesis (n=24), linked, N-acetylglucosamine substituted (EC 2.7.8.-), encoded by PSTA_RS22970.
- NADP + Protein dithiol ⇌ NADPH + H+ + Protein disulfide in the cytosol. protein-dithiol:NADP+ oxidoreductase (EC 1.8.1.8), encoded by PSTA_RS00410.
- NADH + H+ + trans-Octodec-2-enoyl-ACP → NAD + Octodecanoyl-ACP in the cytosol. trans-Octodec-2-enoyl-ACP:NAD+ oxidoreductase (A-specific) (EC 1.3.1.0), encoded by PSTA_RS12060 and PSTA_RS20915.
- O2 + 2 Isobutyryl-CoA → 2 H2O + 2 Methacrylyl-CoA in the cytosol. 2-Methylpropanoyl-CoA:oxygen 2,3-oxidoreductase (EC 1.3.99.2), encoded by PSTA_RS04910 and PSTA_RS17985.
- 24 UDP-N-acetylglucosamine + Isotetradecanoyllipoteichoic acid (n=24), linked, unsubstituted ⇌ 24 UDP + Isotetradecanoyllipoteichoic acid (n=24), linked, N-acetyl-D-glucosamine in the cytosol. isotetradecanoyl-lipoteichoic acid synthesis (n=24), linked, N-acetylglucosamine substituted (EC 2.7.8.-), encoded by PSTA_RS22970.
- Palmitoyl-CoA + 1-hexadecanoyl-sn-glycerol 3-phosphate → CoA + 1,2-dihexadecanoyl-sn-glycerol 3-phosphate in the cytosol. palmitoyl-1-acylglycerol-3-phosphate O-acyltransferase (EC 2.3.1.51), encoded by PSTA_RS17750 and PSTA_RS11875 and PSTA_RS12145.
- S-Adenosyl-L-methionine + Putrescine → CO2 + 5-Methylthioadenosine + Spermidine in the cytosol. Spermidine synthase, no gene assigned.
- Isopentenyldiphosphate + all-trans-Heptaprenyl diphosphate → PPi + H+ + Farnesylfarnesylgeraniol in the cytosol. rxn12008 (EC 2.5.1.-), no gene assigned.
- O2 + 2 2-Octaprenylphenol → 2 2-Octaprenyl-6-hydroxyphenol in the cytosol. 2-octaprenylphenol hydroxylase, no gene assigned.
- 2-Oxoglutarate + H+ + Isochorismate → CO2 + Pyruvate + SHCHC in the cytosol. menaquinone biosynthesis protein-related (EC 2.5.1.64, 4.1.1.71, 4.1.3.-), no gene assigned.
- TPP + ALCTT ⇌ Pyruvate + 2-Hydroxyethyl-ThPP in the cytosol. 2-Acetolactate pyruvate-lyase (carboxylating) (EC 2.2.1.6), encoded by PSTA_RS23095 and PSTA_RS08720.
- 2-Oxobutyrate + 2-Hydroxyethyl-ThPP ⇌ TPP + 2-Aceto-2-hydroxybutanoate in the cytosol. (S)-2-Aceto-2-hydroxybutanoate pyruvate-lyase (carboxylating) (EC 2.2.1.6), encoded by PSTA_RS23095 and PSTA_RS08720.
- H2O + Adenosine 3-5-bisphosphate → Phosphate + AMP in the cytosol. Adenosine 3',5'-bisphosphate 3'-phosphohydrolase (EC 3.1.3.7), no gene assigned.
- O2 + 2-Octaprenyl-6-methoxyphenol → H2O + 2-Octaprenyl-6-methoxy-1,4-benzoquinone in the cytosol. 2-octaprenyl-6-methoxyphenol hydroxylase, no gene assigned.
- NAD + 4-Hydroxy-benzylalcohol → NADH + H+ + p-Hydroxybenzaldehyde in the cytosol. 4-hydroxy-benzyl-alcohol dehydrogenase, no gene assigned.
- H2O + trdox + Peptide-L-methionine ⇌ trdrd + Peptide-L-methionine (R)-S-oxide in the cytosol. peptide-methionine:thioredoxin-disulfide S-oxidoreductase (EC 1.8.4.12), encoded by PSTA_RS20320.
- H2O2 + trdrd → 2 H2O + trdox in the cytosol. hydrogen peroxide reductase (thioredoxin) (EC 1.11.1.-), encoded by PSTA_RS07735.